ecoli (jotech/gapseq): cyclopropane fatty acid (CFA) biosynthesis
Organism: an organism or community that the file does not name
5 reactions and 1 gene.

1. S-Adenosyl-L-methionine:unsaturated-phospholipid methyltransferase (cyclizing), EC 2.1.1.79
   S-Adenosyl-L-methionine + Phospholipid olefinic fatty acid → H+ + S-Adenosyl-homocysteine + Phospholipid cyclopropane fatty acid  (cytosol)
   Genes: NP_416178.1

2. cyclopropane fatty acid synthase (Phosphatidylethanolamine, n-C16:0), EC 2.1.1.79
   2 S-Adenosyl-L-methionine + phosphatidylethanolamine dihexadec-9enoyl → 3 H+ + 2 S-Adenosyl-homocysteine + cyclopropane phosphatidylethanolamine dihexadec-9,10-cyclo-anoyl  (cytosol)
   Genes: NP_416178.1

3. cyclopropane fatty acid synthase (Phosphatidylglycerol, n-C16:0), EC 2.1.1.79
   2 S-Adenosyl-L-methionine + Phosphatidylglycerol dihexadec-9-enoyl → 2 H+ + 2 S-Adenosyl-homocysteine + cyclopropane phosphatidylglycerol dihexadec-9,10-cyclo-anoyl  (cytosol)
   Genes: NP_416178.1

4. cyclopropane fatty acid synthase (Phosphatidylethanolamine, n-C18:0), EC 2.1.1.79
   2 S-Adenosyl-L-methionine + phosphatidylethanolamine dioctadec-11-enoyl → 3 H+ + 2 S-Adenosyl-homocysteine + cyclopropane phosphatidylethanolamine dioctadec-11,12-cyclo-anoyl  (cytosol)
   Genes: NP_416178.1

5. cyclopropane fatty acid synthase (Phosphatidylglycerol, n-C18:0), EC 2.1.1.79
   2 S-Adenosyl-L-methionine + Phosphatidylglycerol dioctadec-11-enoyl → 2 H+ + 2 S-Adenosyl-homocysteine + cyclopropane phosphatidylglycerol dioctadec-11,12-cyclo-anoyl  (cytosol)
   Genes: NP_416178.1